One subsystem of Ligilactobacillus_salivarius_MAG_02_testmultiplegenomes (TheMEMOLab/SalmonMicrobialGenomeAtlas_SMGA), a genome-scale metabolic model of Ligilactobacillus salivarius: 48 reactions and 31 genes.
The model file names no subsystems; reactions are grouped by the subsystem or pathway that their identifiers have in BiGG, VMH, KEGG or MetaCyc, so a group may be only a fragment of its pathway.

reaction | equation | compartment | EC | gene rule | PMID
ATP UDP phosphotransferase | ATP + UDP -> ADP + UTP | cytosol | 2.7.4.6 | unknown gene | -
UTP cytidine 5 phosphotransferase | UTP + Cytidine -> H+ + UDP + CMP | cytosol | 2.7.1.48 | Ligilactobacillus_salivarius_MAG_02__testmultiplegenomes.RAST.CDS.724 | -
UTP ammonia ligase ADP forming | ATP + Ammonium + UTP -> 2 H+ + ADP + Phosphate + CTP | cytosol | 6.3.4.2 | Ligilactobacillus_salivarius_MAG_02__testmultiplegenomes.RAST.CDS.331 | -
2 Deoxyuridine 5 triphosphate oxydized thioredoxin 2 oxidoreductase | CTP + Reduced thioredoxin -> H2O + DCTP + Oxidized thioredoxin | cytosol | 1.17.4.2 | Ligilactobacillus_salivarius_MAG_02__testmultiplegenomes.RAST.CDS.2034 or Ligilactobacillus_salivarius_MAG_02__testmultiplegenomes.RAST.CDS.1926 | -
dCTP uridine 5 phosphotransferase | Uridine + DCTP <-> H+ + UMP + DCDP | cytosol | 2.7.1.48 | Ligilactobacillus_salivarius_MAG_02__testmultiplegenomes.RAST.CDS.724 | -
ATP dCMP phosphotransferase | ATP + H+ + DCMP <-> ADP + DCDP | cytosol | 2.7.4.14, 2.7.4.25 | Ligilactobacillus_salivarius_MAG_02__testmultiplegenomes.RAST.CDS.190 | -
dCTP cytidine 5 phosphotransferase | Cytidine + DCTP <-> H+ + CMP + DCDP | cytosol | 2.7.1.48 | Ligilactobacillus_salivarius_MAG_02__testmultiplegenomes.RAST.CDS.724 | -
ATP UMP phosphotransferase | ATP + H+ + UMP <-> ADP + UDP | cytosol | 2.7.4.14, 2.7.4.22, 2.7.4.4 | Ligilactobacillus_salivarius_MAG_02__testmultiplegenomes.RAST.CDS.1808 | -
Uridine 5 monophosphate phosphohydrolase | H2O + UMP -> Phosphate + Uridine | cytosol | 3.1.3.5 | Ligilactobacillus_salivarius_MAG_02__testmultiplegenomes.RAST.CDS.1233 | -
ATP uridine 5 phosphotransferase | ATP + Uridine -> H+ + ADP + UMP | cytosol | 2.7.1.48 | Ligilactobacillus_salivarius_MAG_02__testmultiplegenomes.RAST.CDS.724 | -
ITP uridine 5 phosphotransferase | ITP + Uridine <-> H+ + UMP + IDP | cytosol | 2.7.1.48 | Ligilactobacillus_salivarius_MAG_02__testmultiplegenomes.RAST.CDS.724 | -
ITP cytidine 5 phosphotransferase | Cytidine + ITP <-> H+ + CMP + IDP | cytosol | 2.7.1.48 | Ligilactobacillus_salivarius_MAG_02__testmultiplegenomes.RAST.CDS.724 | -
dATP uridine 5 phosphotransferase | Uridine + DATP <-> H+ + UMP + DADP | cytosol | 2.7.1.48 | Ligilactobacillus_salivarius_MAG_02__testmultiplegenomes.RAST.CDS.724 | -
dATP cytidine 5 phosphotransferase | Cytidine + DATP <-> H+ + CMP + DADP | cytosol | 2.7.1.48 | Ligilactobacillus_salivarius_MAG_02__testmultiplegenomes.RAST.CDS.724 | -
dGTP uridine 5 phosphotransferase | Uridine + DGTP <-> H+ + UMP + DGDP | cytosol | 2.7.1.48 | Ligilactobacillus_salivarius_MAG_02__testmultiplegenomes.RAST.CDS.724 | -
dGTP cytidine 5 phosphotransferase | Cytidine + DGTP <-> H+ + CMP + DGDP | cytosol | 2.7.1.48 | Ligilactobacillus_salivarius_MAG_02__testmultiplegenomes.RAST.CDS.724 | -
dUTP uridine 5 phosphotransferase | Uridine + DUTP <-> H+ + UMP + DUDP | cytosol | 2.7.1.48 | Ligilactobacillus_salivarius_MAG_02__testmultiplegenomes.RAST.CDS.724 | -
ATP dUMP phosphotransferase | ATP + H+ + DUMP <-> ADP + DUDP | cytosol | 2.7.4.4, 2.7.4.9 | Ligilactobacillus_salivarius_MAG_02__testmultiplegenomes.RAST.CDS.1325 | -
dUTP cytidine 5 phosphotransferase | Cytidine + DUTP <-> H+ + CMP + DUDP | cytosol | 2.7.1.48 | Ligilactobacillus_salivarius_MAG_02__testmultiplegenomes.RAST.CDS.724 | -
UTP uridine 5 phosphotransferase | UTP + Uridine -> H+ + UDP + UMP | cytosol | 2.7.1.48 | Ligilactobacillus_salivarius_MAG_02__testmultiplegenomes.RAST.CDS.724 | -
GTP uridine 5 phosphotransferase | GTP + Uridine -> H+ + UMP + GDP | cytosol | 2.7.1.48 | Ligilactobacillus_salivarius_MAG_02__testmultiplegenomes.RAST.CDS.724 | -
Uridine phosphate alpha D ribosyltransferase | Phosphate + Uridine <-> Uracil + Alpha-D-Ribose 1-phosphate | cytosol | 2.4.2.2, 2.4.2.3 | Ligilactobacillus_salivarius_MAG_02__testmultiplegenomes.RAST.CDS.1269 | -
UMP diphosphate phospho alpha D ribosyltransferase | 5-Phospho-alpha-D-ribose 1-diphosphate + Uracil -> H+ + Diphosphate + UMP | cytosol | 2.4.2.9 | (Ligilactobacillus_salivarius_MAG_02__testmultiplegenomes.RAST.CDS.19 or Ligilactobacillus_salivarius_MAG_02__testmultiplegenomes.RAST.CDS.1507) and Ligilactobacillus_salivarius_MAG_02__testmultiplegenomes.RAST.CDS.1838 | -
dTTP uridine 5 phosphotransferase | Uridine + DTTP -> H+ + UMP + DTDP | cytosol | 2.7.1.48 | Ligilactobacillus_salivarius_MAG_02__testmultiplegenomes.RAST.CDS.724 | -
ATP dTDP phosphotransferase | ATP + DTDP -> ADP + DTTP | cytosol | 2.7.4.6 | unknown gene | -
dTTP cytidine 5 phosphotransferase | Cytidine + DTTP -> H+ + CMP + DTDP | cytosol | 2.7.1.48 | Ligilactobacillus_salivarius_MAG_02__testmultiplegenomes.RAST.CDS.724 | -
ATP dTMP phosphotransferase | ATP + H+ + DTMP <-> ADP + DTDP | cytosol | 2.7.4.12, 2.7.4.13, 2.7.4.9 | Ligilactobacillus_salivarius_MAG_02__testmultiplegenomes.RAST.CDS.1325 | -
NADPH oxidized thioredoxin oxidoreductase | H+ + NADPH + Oxidized thioredoxin <-> NADP+ + Reduced thioredoxin | cytosol | 1.6.4.5, 1.8.1.9 | Ligilactobacillus_salivarius_MAG_02__testmultiplegenomes.RAST.CDS.478 or Ligilactobacillus_salivarius_MAG_02__testmultiplegenomes.RAST.CDS.2065 | -
2 Deoxyuridine 5 triphosphate oxydized thioredoxin 2 oxidoreductase | UTP + Reduced thioredoxin -> H2O + DUTP + Oxidized thioredoxin | cytosol | 1.17.4.2 | Ligilactobacillus_salivarius_MAG_02__testmultiplegenomes.RAST.CDS.1926 or Ligilactobacillus_salivarius_MAG_02__testmultiplegenomes.RAST.CDS.2034 | -
dUTP nucleotidohydrolase | H2O + DUTP -> 2 H+ + Diphosphate + DUMP | cytosol | 3.6.1.19, 3.6.1.23 | Ligilactobacillus_salivarius_MAG_02__testmultiplegenomes.RAST.CDS.1298 | -
5 10 Methylenetetrahydrofolate dUMP C methyltransferase | 5,10-Methylenetetrahydrofolate + DUMP -> 7,8-Dihydrofolate + DTMP | cytosol | 2.1.1.45 | Ligilactobacillus_salivarius_MAG_02__testmultiplegenomes.RAST.CDS.595 | -
Thymidylate 5 phosphohydrolase | H2O + DTMP -> Phosphate + Thymidine | cytosol | 3.1.3.35, 3.1.3.5 | Ligilactobacillus_salivarius_MAG_02__testmultiplegenomes.RAST.CDS.1233 | -
ATP thymidine 5 phosphotransferase | ATP + Thymidine -> H+ + ADP + DTMP | cytosol | 2.7.1.21 | Ligilactobacillus_salivarius_MAG_02__testmultiplegenomes.RAST.CDS.1834 | -
2 Deoxyuridine 5 monophosphate phosphohydrolase | H2O + DUMP -> Phosphate + Deoxyuridine | cytosol | 3.1.3.5 | Ligilactobacillus_salivarius_MAG_02__testmultiplegenomes.RAST.CDS.1233 | -
ATP deoxyuridine 5 phosphotransferase | ATP + Deoxyuridine -> H+ + ADP + DUMP | cytosol | 2.7.1.21 | Ligilactobacillus_salivarius_MAG_02__testmultiplegenomes.RAST.CDS.1834 | -
2 Deoxyuridine 5 diphosphate oxidized thioredoxin 2 oxidoreductase | UDP + Reduced thioredoxin -> H2O + DUDP + Oxidized thioredoxin | cytosol | 1.17.4.1 | (Ligilactobacillus_salivarius_MAG_02__testmultiplegenomes.RAST.CDS.1316 or Ligilactobacillus_salivarius_MAG_02__testmultiplegenomes.RAST.CDS.76) and (Ligilactobacillus_salivarius_MAG_02__testmultiplegenomes.RAST.CDS.78 or Ligilactobacillus_salivarius_MAG_02__testmultiplegenomes.RAST.CDS.1315) and (Ligilactobacillus_salivarius_MAG_02__testmultiplegenomes.RAST.CDS.1317 or Ligilactobacillus_salivarius_MAG_02__testmultiplegenomes.RAST.CDS.77) | -
2 Deoxycytidine diphosphate oxidized thioredoxin 2 oxidoreductase | CDP + Reduced thioredoxin -> H2O + DCDP + Oxidized thioredoxin | cytosol | 1.17.4.1 | (Ligilactobacillus_salivarius_MAG_02__testmultiplegenomes.RAST.CDS.77 or Ligilactobacillus_salivarius_MAG_02__testmultiplegenomes.RAST.CDS.1317) and (Ligilactobacillus_salivarius_MAG_02__testmultiplegenomes.RAST.CDS.78 or Ligilactobacillus_salivarius_MAG_02__testmultiplegenomes.RAST.CDS.1315) and (Ligilactobacillus_salivarius_MAG_02__testmultiplegenomes.RAST.CDS.76 or Ligilactobacillus_salivarius_MAG_02__testmultiplegenomes.RAST.CDS.1316) | -
UTP L glutamine amido ligase ADP forming | ATP + H2O + UTP + L-Glutamine -> 2 H+ + ADP + Phosphate + L-Glutamate + CTP | cytosol | 6.3.4.2 | Ligilactobacillus_salivarius_MAG_02__testmultiplegenomes.RAST.CDS.331 | -
Cytidine 5 monophosphate phosphohydrolase | H2O + CMP -> Phosphate + Cytidine | cytosol | 3.1.3.5, 3.1.3.91 | Ligilactobacillus_salivarius_MAG_02__testmultiplegenomes.RAST.CDS.1233 | -
ATP cytidine 5 phosphotransferase | ATP + Cytidine -> H+ + ADP + CMP | cytosol | 2.7.1.-, 2.7.1.213, 2.7.1.48 | Ligilactobacillus_salivarius_MAG_02__testmultiplegenomes.RAST.CDS.724 | -
GTP cytidine 5 phosphotransferase | GTP + Cytidine -> H+ + GDP + CMP | cytosol | 2.7.1.-, 2.7.1.48 | Ligilactobacillus_salivarius_MAG_02__testmultiplegenomes.RAST.CDS.724 | -
ATP CMP phosphotransferase | ATP + H+ + CMP <-> ADP + CDP | cytosol | 2.7.4.14, 2.7.4.25 | Ligilactobacillus_salivarius_MAG_02__testmultiplegenomes.RAST.CDS.190 | -
ATP CDP phosphotransferase | ATP + CDP -> ADP + CTP | cytosol | 2.7.4.6 | unknown gene | -
hydrogen carbonate L glutamine amido ligase ADP forming carbamate phosphorylating | 2 ATP + H2O + L-Glutamine + Bicarbonate -> 2 H+ + 2 ADP + Phosphate + Carbamoyl phosphate + L-Glutamate | cytosol | 6.3.5.5 | (Ligilactobacillus_salivarius_MAG_02__testmultiplegenomes.RAST.CDS.1505 or Ligilactobacillus_salivarius_MAG_02__testmultiplegenomes.RAST.CDS.571) and (Ligilactobacillus_salivarius_MAG_02__testmultiplegenomes.RAST.CDS.1504 or Ligilactobacillus_salivarius_MAG_02__testmultiplegenomes.RAST.CDS.570) | -
dCMP aminohydrolase | H2O + H+ + DCMP -> Ammonium + DUMP | cytosol | 3.5.4.12 | Ligilactobacillus_salivarius_MAG_02__testmultiplegenomes.RAST.CDS.845 | -
2 Deoxycytidine 5 monophosphate phosphohydrolase | H2O + DCMP -> Phosphate + Deoxycytidine | cytosol | 3.1.3.-, 3.1.3.5 | Ligilactobacillus_salivarius_MAG_02__testmultiplegenomes.RAST.CDS.1233 or Ligilactobacillus_salivarius_MAG_02__testmultiplegenomes.RAST.CDS.1990 | -
Orotidine 5 phosphate diphosphate phospho alpha D ribosyl transferase | 5-Phospho-alpha-D-ribose 1-diphosphate + Orotate -> H+ + Diphosphate + Orotidine 5'-phosphate | cytosol | 2.4.2.10 | Ligilactobacillus_salivarius_MAG_02__testmultiplegenomes.RAST.CDS.1502 | -
orotidine 5 phosphate carboxy lyase UMP forming | H+ + Orotidine 5'-phosphate -> CO2 + UMP | cytosol | 4.1.1.23 | Ligilactobacillus_salivarius_MAG_02__testmultiplegenomes.RAST.CDS.1503 | -

Genes: Ligilactobacillus_salivarius_MAG_02__testmultiplegenomes.RAST.CDS.1808, Ligilactobacillus_salivarius_MAG_02__testmultiplegenomes.RAST.CDS.1233, Ligilactobacillus_salivarius_MAG_02__testmultiplegenomes.RAST.CDS.190, Ligilactobacillus_salivarius_MAG_02__testmultiplegenomes.RAST.CDS.724, Ligilactobacillus_salivarius_MAG_02__testmultiplegenomes.RAST.CDS.331, Ligilactobacillus_salivarius_MAG_02__testmultiplegenomes.RAST.CDS.1505, Ligilactobacillus_salivarius_MAG_02__testmultiplegenomes.RAST.CDS.571, Ligilactobacillus_salivarius_MAG_02__testmultiplegenomes.RAST.CDS.1504, Ligilactobacillus_salivarius_MAG_02__testmultiplegenomes.RAST.CDS.570, Ligilactobacillus_salivarius_MAG_02__testmultiplegenomes.RAST.CDS.1503, Ligilactobacillus_salivarius_MAG_02__testmultiplegenomes.RAST.CDS.19, Ligilactobacillus_salivarius_MAG_02__testmultiplegenomes.RAST.CDS.1507, Ligilactobacillus_salivarius_MAG_02__testmultiplegenomes.RAST.CDS.1838, Ligilactobacillus_salivarius_MAG_02__testmultiplegenomes.RAST.CDS.1834, Ligilactobacillus_salivarius_MAG_02__testmultiplegenomes.RAST.CDS.845, Ligilactobacillus_salivarius_MAG_02__testmultiplegenomes.RAST.CDS.1990, Ligilactobacillus_salivarius_MAG_02__testmultiplegenomes.RAST.CDS.1502, Ligilactobacillus_salivarius_MAG_02__testmultiplegenomes.RAST.CDS.1269, Ligilactobacillus_salivarius_MAG_02__testmultiplegenomes.RAST.CDS.1325, Ligilactobacillus_salivarius_MAG_02__testmultiplegenomes.RAST.CDS.1298, Ligilactobacillus_salivarius_MAG_02__testmultiplegenomes.RAST.CDS.595, Ligilactobacillus_salivarius_MAG_02__testmultiplegenomes.RAST.CDS.2034, Ligilactobacillus_salivarius_MAG_02__testmultiplegenomes.RAST.CDS.1926, Ligilactobacillus_salivarius_MAG_02__testmultiplegenomes.RAST.CDS.478, Ligilactobacillus_salivarius_MAG_02__testmultiplegenomes.RAST.CDS.2065, Ligilactobacillus_salivarius_MAG_02__testmultiplegenomes.RAST.CDS.1316, Ligilactobacillus_salivarius_MAG_02__testmultiplegenomes.RAST.CDS.76, Ligilactobacillus_salivarius_MAG_02__testmultiplegenomes.RAST.CDS.78, Ligilactobacillus_salivarius_MAG_02__testmultiplegenomes.RAST.CDS.1315, Ligilactobacillus_salivarius_MAG_02__testmultiplegenomes.RAST.CDS.1317, Ligilactobacillus_salivarius_MAG_02__testmultiplegenomes.RAST.CDS.77

Subsystem: Pyrimidine metabolism